Pentose phosphate pathway in Shewanella sediminis
Subsystem of Shewanella_sediminis_HAW-EB3_SEED_model (yw595/SEED), a genome-scale metabolic model of Shewanella sediminis. It holds 5 reactions and 4 genes.

reaction | equation | compartment | EC | gene rule | PMID
rxn01200: Sedoheptulose-7-phosphate:D-glyceraldehyde-3-phosphate | Glyceraldehyde3-phosphate + Sedoheptulose7-phosphate <-> ribose-5-phosphate + D-Xylulose5-phosphate | cytosol | 2.2.1.1 | peg.772 | -
rxn00785: D-Fructose 6-phosphate:D-glyceraldehyde-3-phosphate glycolaldehyde | D-fructose-6-phosphate + Glyceraldehyde3-phosphate <-> D-Xylulose5-phosphate + D-Erythrose4-phosphate | cytosol | 2.2.1.1 | peg.772 | -
rxn01116: D-Ribulose-5-phosphate 3-epimerase | D-Ribulose5-phosphate <-> D-Xylulose5-phosphate | cytosol | 5.1.3.1 | peg.3807 | -
rxn01333: Sedoheptulose-7-phosphate:D-glyceraldehyde-3-phosphate | Glyceraldehyde3-phosphate + Sedoheptulose7-phosphate <-> D-fructose-6-phosphate + D-Erythrose4-phosphate | cytosol | 2.2.1.2 | peg.1041 | -
rxn01975: beta-D-Glucose-6-phosphate:NADP+ 1-oxoreductase | NADP + beta-D-Glucose 6-phosphate <-> NADPH + H+ + 6-phospho-D-glucono-1-5-lactone | cytosol | 1.1.1.49 | peg.1828 | -